The Consensus Genome-Scale Metabolic Model of Yeast (hongzhonglu/digital_cell_course): Transport [c, vm]
Organism: Saccharomyces cerevisiae S288C
13 reactions.

reaction | equation | compartment | EC | gene rule | PMID
r_3648: H2O transport, cytoplasm-vacuolar membrane | H2O [cytoplasm] <-> H2O [vacuolar membrane] | several | - | - | -
r_3650: H+ transport, cytoplasm-vacuolar membrane | H+ [cytoplasm] <-> H+ [vacuolar membrane] | several | - | - | -
r_3651: ATP transport, cytoplasm-vacuolar membrane | ATP [cytoplasm] <-> ATP [vacuolar membrane] | several | - | - | -
r_3652: ADP transport, cytoplasm-vacuolar membrane | ADP [cytoplasm] <-> ADP [vacuolar membrane] | several | - | - | -
r_3653: carbon dioxide transport, cytoplasm-vacuolar membrane | carbon dioxide [cytoplasm] <-> carbon dioxide [vacuolar membrane] | several | - | - | -
r_3654: 1-phosphatidyl-1D-myo-inositol 3,5-bisphosphate (1-16:0, 2-16:1) transport, vacuolar membrane-cytoplasm | 1-phosphatidyl-1D-myo-inositol 3,5-bisphosphate (1-16:0, 2-16:1) [vacuolar membrane] <-> 1-phosphatidyl-1D-myo-inositol 3,5-bisphosphate (1-16:0, 2-16:1) [cytoplasm] | several | - | - | -
r_3655: 1-phosphatidyl-1D-myo-inositol 3,5-bisphosphate (1-16:1, 2-16:1) transport, vacuolar membrane-cytoplasm | 1-phosphatidyl-1D-myo-inositol 3,5-bisphosphate (1-16:1, 2-16:1) [vacuolar membrane] <-> 1-phosphatidyl-1D-myo-inositol 3,5-bisphosphate (1-16:1, 2-16:1) [cytoplasm] | several | - | - | -
r_3656: 1-phosphatidyl-1D-myo-inositol 3,5-bisphosphate (1-18:0, 2-16:1) transport, vacuolar membrane-cytoplasm | 1-phosphatidyl-1D-myo-inositol 3,5-bisphosphate (1-18:0, 2-16:1) [vacuolar membrane] <-> 1-phosphatidyl-1D-myo-inositol 3,5-bisphosphate (1-18:0, 2-16:1) [cytoplasm] | several | - | - | -
r_3657: 1-phosphatidyl-1D-myo-inositol 3,5-bisphosphate (1-18:1, 2-16:1) transport, vacuolar membrane-cytoplasm | 1-phosphatidyl-1D-myo-inositol 3,5-bisphosphate (1-18:1, 2-16:1) [vacuolar membrane] <-> 1-phosphatidyl-1D-myo-inositol 3,5-bisphosphate (1-18:1, 2-16:1) [cytoplasm] | several | - | - | -
r_3658: 1-phosphatidyl-1D-myo-inositol 3,5-bisphosphate (1-16:0, 2-18:1) transport, vacuolar membrane-cytoplasm | 1-phosphatidyl-1D-myo-inositol 3,5-bisphosphate (1-16:0, 2-18:1) [vacuolar membrane] <-> 1-phosphatidyl-1D-myo-inositol 3,5-bisphosphate (1-16:0, 2-18:1) [cytoplasm] | several | - | - | -
r_3659: 1-phosphatidyl-1D-myo-inositol 3,5-bisphosphate (1-16:1, 2-18:1) transport, vacuolar membrane-cytoplasm | 1-phosphatidyl-1D-myo-inositol 3,5-bisphosphate (1-16:1, 2-18:1) [vacuolar membrane] <-> 1-phosphatidyl-1D-myo-inositol 3,5-bisphosphate (1-16:1, 2-18:1) [cytoplasm] | several | - | - | -
r_3660: 1-phosphatidyl-1D-myo-inositol 3,5-bisphosphate (1-18:0, 2-18:1) transport, vacuolar membrane-cytoplasm | 1-phosphatidyl-1D-myo-inositol 3,5-bisphosphate (1-18:0, 2-18:1) [vacuolar membrane] <-> 1-phosphatidyl-1D-myo-inositol 3,5-bisphosphate (1-18:0, 2-18:1) [cytoplasm] | several | - | - | -
r_3661: 1-phosphatidyl-1D-myo-inositol 3,5-bisphosphate (1-18:1, 2-18:1) transport, vacuolar membrane-cytoplasm | 1-phosphatidyl-1D-myo-inositol 3,5-bisphosphate (1-18:1, 2-18:1) [vacuolar membrane] <-> 1-phosphatidyl-1D-myo-inositol 3,5-bisphosphate (1-18:1, 2-18:1) [cytoplasm] | several | - | - | -